A KEGG organism pathway
Organism: Pseudomonas cichorii (Prokaryotes > Bacteria > other Gammaproteobacteria > Pseudomonas)
Derived from the reference map by orthology, which does not show that the pathway is active here.
Only part of this genome's gene assignments is listed here.

## Reaction sequence 1
1) Oxaloacetate + Acetyl-CoA => Citrate. Citrate + CoA <=> Acetyl-CoA + H2O + Oxaloacetate (R00351, EC 2.3.3.1, 2.3.3.5). Catalysed by citrate synthase: PCH70_30780; 2-methylcitrate synthase: PCH70_29940.
2) Citrate => Isocitrate. Citrate <=> cis-Aconitate + H2O (R01325, EC 4.2.1.3). Catalysed by aconitate hydratase: PCH70_14280, PCH70_16740; aconitate hydratase 2 / 2-methylisocitrate dehydratase: PCH70_15310. Then: Isocitrate <=> cis-Aconitate + H2O (R01900, EC 4.2.1.3). Catalysed by aconitate hydratase: PCH70_14280, PCH70_16740; aconitate hydratase 2 / 2-methylisocitrate dehydratase: PCH70_15310. Alternatively: Citrate <=> Isocitrate (R01324, EC 4.2.1.3). Catalysed by aconitate hydratase: PCH70_14280, PCH70_16740; aconitate hydratase 2 / 2-methylisocitrate dehydratase: PCH70_15310.
3) Isocitrate => 2-Oxoglutarate. Isocitrate + NADP+ <=> Oxalosuccinate + NADPH + H+ (R01899, EC 1.1.1.42). Catalysed by isocitrate dehydrogenase: PCH70_18340, PCH70_18350. Then: Oxalosuccinate <=> 2-Oxoglutarate + CO2 (R00268, EC 1.1.1.42). Catalysed by isocitrate dehydrogenase: PCH70_18340, PCH70_18350. Alternatively: Isocitrate + NADP+ <=> 2-Oxoglutarate + CO2 + NADPH + H+ (R00267, EC 1.1.1.42). Catalysed by isocitrate dehydrogenase: PCH70_18340, PCH70_18350.

## Reaction sequence 2
1) 3-Methyl-2-oxobutanoic acid + Acetyl-CoA => alpha-Isopropylmalate. alpha-Isopropylmalate + CoA <=> Acetyl-CoA + 3-Methyl-2-oxobutanoic acid + H2O (R01213, EC 2.3.3.13). Catalysed by 2-isopropylmalate synthase: PCH70_11530.
2) alpha-Isopropylmalate => (2R,3S)-3-Isopropylmalate. alpha-Isopropylmalate <=> 2-Isopropylmaleate + H2O (R03968, EC 4.2.1.33). Catalysed by 3-isopropylmalate/(R)-2-methylmalate dehydratase large subunit: PCH70_31000; 3-isopropylmalate/(R)-2-methylmalate dehydratase small subunit: PCH70_30990. Then: (2R,3S)-3-Isopropylmalate <=> 2-Isopropylmaleate + H2O (R04001, EC 4.2.1.33). Catalysed by 3-isopropylmalate/(R)-2-methylmalate dehydratase large subunit: PCH70_31000; 3-isopropylmalate/(R)-2-methylmalate dehydratase small subunit: PCH70_30990.
3) (2R,3S)-3-Isopropylmalate => 4-Methyl-2-oxopentanoate. (2R,3S)-3-Isopropylmalate + NAD+ <=> (2S)-2-Isopropyl-3-oxosuccinate + NADH + H+ (R04426, EC 1.1.1.85). Catalysed by 3-isopropylmalate dehydrogenase: PCH70_30980. Then: 4-Methyl-2-oxopentanoate + CO2 <=> (2S)-2-Isopropyl-3-oxosuccinate (R01652). Non-enzymatic.

## Reaction sequence 3 (genes listed for only part of it)
1) L-Glutamate => N-Acetyl-L-glutamate. Acetyl-CoA + L-Glutamate <=> CoA + N-Acetyl-L-glutamate (R00259, EC 2.3.1.1). Catalysed by amino-acid N-acetyltransferase: PCH70_02760.
2) N-Acetyl-L-glutamate => N-Acetyl-L-glutamate 5-phosphate. Reaction R02649.
3) N-Acetyl-L-glutamate 5-phosphate => N-Acetyl-L-glutamate 5-semialdehyde. Reaction R03443.
4) N-Acetyl-L-glutamate 5-semialdehyde => N-Acetylornithine. N-Acetylornithine + 2-Oxoglutarate <=> N-Acetyl-L-glutamate 5-semialdehyde + L-Glutamate (R02283, EC 2.6.1.11). Catalysed by acetylornithine/N-succinyldiaminopimelate aminotransferase: PCH70_24130.
5) N-Acetylornithine => L-Ornithine. N-Acetylornithine + H2O <=> Acetate + L-Ornithine (R00669, EC 3.5.1.16). Catalysed by acetylornithine deacetylase: PCH70_49460.

## Reaction sequence 4 (genes listed for only part of it)
1) Pyruvate => (R)-2-Methylmalate. Reaction R07399.
2) (R)-2-Methylmalate => 2-Methylmaleate. (R)-2-Methylmalate <=> 2-Methylmaleate + H2O (R03896, EC 4.2.1.35). Catalysed by 3-isopropylmalate/(R)-2-methylmalate dehydratase large subunit: PCH70_31000; 3-isopropylmalate/(R)-2-methylmalate dehydratase small subunit: PCH70_30990.
3) 2-Methylmaleate => D-erythro-3-Methylmalate. 2-Methylmaleate + H2O <=> D-erythro-3-Methylmalate (R03898, EC 4.2.1.35). Catalysed by 3-isopropylmalate/(R)-2-methylmalate dehydratase large subunit: PCH70_31000; 3-isopropylmalate/(R)-2-methylmalate dehydratase small subunit: PCH70_30990.
4) D-erythro-3-Methylmalate => 2-Oxobutanoate. 2-Oxobutanoate + CO2 + NADH + H+ <=> D-erythro-3-Methylmalate + NAD+ (R00994, EC 1.1.1.85). Catalysed by 3-isopropylmalate dehydrogenase: PCH70_30980.

## Further reactions
Pyruvate => (S)-2-Acetolactate. (S)-2-Acetolactate + CO2 <=> 2 Pyruvate (R00226, EC 2.2.1.6). Catalysed by acetolactate synthase I/III small subunit: PCH70_08270.
(R)-2,3-Dihydroxy-3-methylbutanoate => 3-Methyl-2-oxobutanoic acid. (R)-2,3-Dihydroxy-3-methylbutanoate <=> 3-Methyl-2-oxobutanoic acid + H2O (R04441, EC 4.2.1.9). Catalysed by dihydroxy-acid dehydratase: PCH70_03710.
2-Oxobutanoate => (S)-2-Aceto-2-hydroxybutanoate. Pyruvate + 2-Oxobutanoate <=> (S)-2-Aceto-2-hydroxybutanoate + CO2 (R08648, EC 2.2.1.6). Catalysed by acetolactate synthase I/III small subunit: PCH70_08270.
(R)-2,3-Dihydroxy-3-methylpentanoate => (S)-3-Methyl-2-oxopentanoic acid. (R)-2,3-Dihydroxy-3-methylpentanoate <=> (S)-3-Methyl-2-oxopentanoic acid + H2O (R05070, EC 4.2.1.9). Catalysed by dihydroxy-acid dehydratase: PCH70_03710.
L-Aspartate => 4-Phospho-L-aspartate. ATP + L-Aspartate <=> ADP + 4-Phospho-L-aspartate (R00480, EC 2.7.2.4). Catalysed by aspartate kinase: PCH70_13630.
4-Phospho-L-aspartate => L-Aspartate 4-semialdehyde. L-Aspartate 4-semialdehyde + Orthophosphate + NADP+ <=> 4-Phospho-L-aspartate + NADPH + H+ (R02291, EC 1.2.1.11). Catalysed by aspartate-semialdehyde dehydrogenase: PCH70_30970.
2-Oxoglutarate <=> L-Glutamate. L-Alanine + 2-Oxoglutarate <=> Pyruvate + L-Glutamate (R00258, EC 2.6.1.2). Catalysed by alanine-synthesizing transaminase: PCH70_37210.
Links 2-Oxoglutarate + L-Phenylalanine and L-Glutamate + Phenylpyruvate. L-Phenylalanine + 2-Oxoglutarate <=> Phenylpyruvate + L-Glutamate (R00694, EC 2.6.1.1). Catalysed by aspartate aminotransferase: PCH70_24260, PCH70_28300.
Links 2-Oxoglutarate + L-Tyrosine and L-Glutamate + 3-(4-Hydroxyphenyl)pyruvate. L-Tyrosine + 2-Oxoglutarate <=> 3-(4-Hydroxyphenyl)pyruvate + L-Glutamate (R00734, EC 2.6.1.1). Catalysed by aspartate aminotransferase: PCH70_24260, PCH70_28300.
2-Oxoglutarate => Succinyl-CoA. 2-Oxoglutarate + CoA + NAD+ <=> Succinyl-CoA + CO2 + NADH + H+ (R08549, EC 1.2.1.105). Catalysed by dihydrolipoyl dehydrogenase: PCH70_30700; 2-oxoglutarate dehydrogenase E2 component (dihydrolipoamide succinyltransferase): PCH70_30710.
2-Oxoadipate => Glutaryl-CoA. 2-Oxoadipate + CoA + NAD+ <=> Glutaryl-CoA + CO2 + NADH + H+ (R01933, EC 1.2.1.-). Catalysed by dihydrolipoyl dehydrogenase: PCH70_30700; 2-oxoglutarate dehydrogenase E2 component (dihydrolipoamide succinyltransferase): PCH70_30710.
2-Oxoadipate <=> L-2-Aminoadipate. L-2-Aminoadipate + 2-Oxoglutarate <=> 2-Oxoadipate + L-Glutamate (R01939, EC 2.6.1.39). Catalysed by 2-aminoadipate transaminase: PCH70_16920.
Pyruvate => Acetyl-CoA. Pyruvate + CoA + NAD+ <=> Acetyl-CoA + CO2 + NADH + H+ (R00209, EC 1.2.1.104). Catalysed by pyruvate dehydrogenase E1 component: PCH70_05070; dihydrolipoyl dehydrogenase: PCH70_30700; pyruvate dehydrogenase E2 component (dihydrolipoyllysine-residue acetyltransferase): PCH70_05050.
3-Methyl-2-oxobutanoic acid => 2-Methylpropanoyl-CoA. 3-Methyl-2-oxobutanoic acid + CoA + NAD+ <=> 2-Methylpropanoyl-CoA + CO2 + NADH + H+ (R01210, EC 1.2.1.25). Catalysed by 2-oxoisovalerate dehydrogenase E1 component subunit alpha: PCH70_09520; 2-oxoisovalerate dehydrogenase E1 component subunit beta: PCH70_09530; dihydrolipoyl dehydrogenase: PCH70_30700.
(S)-3-Methyl-2-oxopentanoic acid => (S)-2-Methylbutanoyl-CoA. (S)-3-Methyl-2-oxopentanoic acid + CoA + NAD+ <=> (S)-2-Methylbutanoyl-CoA + CO2 + NADH + H+ (R03171, EC 1.2.1.25). Catalysed by 2-oxoisovalerate dehydrogenase E1 component subunit alpha: PCH70_09520; 2-oxoisovalerate dehydrogenase E1 component subunit beta: PCH70_09530; dihydrolipoyl dehydrogenase: PCH70_30700.
Oxaloacetate <=> L-Aspartate. L-Aspartate + 2-Oxoglutarate <=> Oxaloacetate + L-Glutamate (R00355, EC 2.6.1.1). Catalysed by aspartate aminotransferase: PCH70_24260, PCH70_28300.
alpha-Isopropylmalate => (2R,3S)-3-Isopropylmalate. (2R,3S)-3-Isopropylmalate <=> alpha-Isopropylmalate (R10170, EC 4.2.1.33). Catalysed by 3-isopropylmalate/(R)-2-methylmalate dehydratase large subunit: PCH70_31000; 3-isopropylmalate/(R)-2-methylmalate dehydratase small subunit: PCH70_30990.
(2R,3S)-3-Isopropylmalate => 4-Methyl-2-oxopentanoate. (2R,3S)-3-Isopropylmalate + NAD+ <=> 4-Methyl-2-oxopentanoate + CO2 + NADH + H+ (R10052, EC 1.1.1.85). Catalysed by 3-isopropylmalate dehydrogenase: PCH70_30980.
4-Methyl-2-oxopentanoate => 3-Methylbutanoyl-CoA. 4-Methyl-2-oxopentanoate + CoA + NAD+ <=> 3-Methylbutanoyl-CoA + CO2 + NADH + H+ (R01651, EC 1.2.1.25). Catalysed by 2-oxoisovalerate dehydrogenase E1 component subunit alpha: PCH70_09520; 2-oxoisovalerate dehydrogenase E1 component subunit beta: PCH70_09530; dihydrolipoyl dehydrogenase: PCH70_30700.
L-Alanine <=> Pyruvate. L-Alanine + Glyoxylate <=> Pyruvate + Glycine (R00369, EC 2.6.1.-). Catalysed by 2-aminoadipate transaminase: PCH70_16920.
2-(2'-Methylthio)ethylmalic acid <=> 3-(2'-Methylthio)ethylmalic acid (R08620, EC 4.2.1.170). Catalysed by 3-isopropylmalate/(R)-2-methylmalate dehydratase large subunit: PCH70_31000.
2-(3'-Methylthio)propylmalic acid <=> 3-(3'-Methylthio)propylmalic acid (R08624, EC 4.2.1.170). Catalysed by 3-isopropylmalate/(R)-2-methylmalate dehydratase large subunit: PCH70_31000.
2-(4'-Methylthio)butylmalic acid <=> 3-(4'-Methylthio)butylmalic acid (R08628, EC 4.2.1.170). Catalysed by 3-isopropylmalate/(R)-2-methylmalate dehydratase large subunit: PCH70_31000.
2-(5'-Methylthio)pentylmalic acid <=> 3-(5'-Methylthio)pentylmalic acid (R08634, EC 4.2.1.170). Catalysed by 3-isopropylmalate/(R)-2-methylmalate dehydratase large subunit: PCH70_31000.
2-(6'-Methylthio)hexylmalic acid <=> 3-(6'-Methylthio)hexylmalic acid (R08641, EC 4.2.1.170). Catalysed by 3-isopropylmalate/(R)-2-methylmalate dehydratase large subunit: PCH70_31000.
2-(7'-Methylthio)heptylmalic acid <=> 3-(7'-Methylthio)heptylmalic acid (R08645, EC 4.2.1.170). Catalysed by 3-isopropylmalate/(R)-2-methylmalate dehydratase large subunit: PCH70_31000.

This pathway is 2-Oxocarboxylic acid metabolism - Pseudomonas cichorii.
KEGG pathway pci01210
Class: Pathway map

## Modules complete in this genome
Valine/isoleucine biosynthesis, pyruvate => valine / 2-oxobutanoate => isoleucine (M00019)
Ornithine biosynthesis, glutamate => ornithine (M00028)
Citrate cycle, first carbon oxidation, oxaloacetate => 2-oxoglutarate (M00010)
Citrate cycle, second carbon oxidation, 2-oxoglutarate => oxaloacetate (M00011)
Leucine biosynthesis, 2-oxoisovalerate => 2-oxoisocaproate (M00432)
Pyruvate oxidation, pyruvate => acetyl-CoA (M00307)
